Lactobacillus acidophilus DSM 20079 = JCM 1132 = NBRC 13951 (Tjmoutinho/Lactobacillus): Retinol metabolism
Organism: Lactobacillus acidophilus DSM 20079 = JCM 1132 = NBRC 13951 = CIP 76.13
4 reactions and 3 genes.
The model file names no subsystems; reactions are grouped by the subsystem or pathway that their identifiers have in BiGG, VMH, KEGG or MetaCyc, so a group may be only a fragment of its pathway.

- Palmitoyl-CoA + Retinol ⇌ CoA + Retinol palmitate in the cytosol. Palmitoyl-CoA:retinol O-acyltransferase (EC 2.3.1.76), encoded by 1423717_._5_._peg_._247.
- Retinol + Acyl-CoA ⇌ CoA + H+ + Retinyl ester in the cytosol. Acyl-CoA:retinol O-acyltransferase (EC 2.3.1.76), encoded by 1423717_._5_._peg_._247.
- NAD + Retinol ⇌ NADH + H+ + Retinal in the cytosol. Retinol:NAD+ oxidoreductase (EC 1.1.1.1, 1.1.1.105), encoded by 1423717_._5_._peg_._648 or 1423717_._5_._peg_._8.
- Palmitoyl-CoA + 11-cis-Retinol ⇌ CoA + 11-cis-Retinyl palmitate in the cytosol. Palmitoyl-CoA:retinol O-acyltransferase (EC 2.3.1.76), encoded by 1423717_._5_._peg_._247.